One subsystem of 1177117.3 (emmamglass/ProbioticsAndWomensHealth), a genome-scale metabolic model of Vreelandella stevensii S18214: 31 reactions and 36 genes.
The model file names no subsystems; reactions are grouped by the subsystem or pathway that their identifiers have in BiGG, VMH, KEGG or MetaCyc, so a group may be only a fragment of its pathway.
The model names genes by KEGG entries, such as hhh:CLM76_17270. These are probably homologs, not this organism's own genes.

- Mercaptopyruvate + Sulfite <-> Pyruvate + H2S2O3 in the cytosol. 3-Mercaptopyruvate:cyanide sulfurtransferase (EC 2.8.1.2), encoded by hhh:CLM76_17270.
- L-Cystine + H2O <-> Thiocysteine + NH3 + Pyruvate in the cytosol. L-Cystine L-Cysteine-Lyase (Deaminating) (EC 4.4.1.1, 4.4.1.8), encoded by hhh:CLM76_03410.
- H2S2O3 + O-Acetyl-L-serine <-> S-sulfocysteine + Acetate + H+ in the cytosol. O3-Acetyl-L-serine acetate-lyase (adding hydrogen sulfide) (EC 2.5.1.47, 2.5.1.48), encoded by hhh:CLM76_16460.
- (2R)-3-Sulfolactate + NAD <-> NADH + H+ + 3-Sulfopyruvate in the cytosol. (R)-2-hydroxyacid:NAD+ oxidoreductase (EC 1.1.1.272, 1.1.1.337), encoded by hmd:CTT34_12325.
- L-Cysteate + 2-Oxoglutarate <-> 3-Sulfopyruvate + L-Glutamate in the cytosol. L-Cysteate:2-oxoglutarate aminotransferase (EC 2.6.1.1), encoded by hxa:Halxa_2643 or hhh:CLM76_14265.
- 3-Sulfinoalanine + 2-Oxoglutarate <-> 3-Sulfinopyruvate + L-Glutamate in the cytosol. 3-Sulfino-L-Alanine:2-Oxoglutarate Aminotransferase (EC 2.6.1.1), encoded by hxa:Halxa_2643 or hhh:CLM76_14265.
- L-Glutamate + Mercaptopyruvate <-> L-Cysteine + 2-Oxoglutarate in the cytosol. CGT (EC 2.6.1.1, 2.6.1.3), encoded by hxa:Halxa_2643 or hhh:CLM76_14265.
- H2O + L-Cysteine -> NH3 + Pyruvate + H+ + H2S in the cytosol. L-Cysteine Hydrogen-Sulfide-Lyase (Deaminating; Pyruvate-Forming) (EC 4.1.99.1, 4.4.1.1, 4.4.1.28), encoded by hhh:CLM76_03410.
- O-Acetyl-L-homoserine + H2S -> Acetate + Homocysteine in the cytosol. O-Acetyl-L-Homoserine:Hydrogen Sulfide S-(3-Amino-3-Carboxypropyl)Transferase (EC 2.5.1.49, 4.2.99.10), encoded by tpi:TREPR_0229.
- 5-Methyltetrahydrofolate + Homocysteine <-> L-Methionine + Tetrahydrofolate in the cytosol. 5-Methyltetrahydrofolate:L-homocysteine S-methyltransferase (EC 2.1.1.13), encoded by hhh:CLM76_15210 or daa:AKL17_2636.
- L-Methionine + H2O + trdox <-> L-Methionine S-oxide + trdrd in the cytosol. L-methionine:oxidized-thioredoxin S-oxidoreductase (EC 1.8.4.13, 1.8.4.14), encoded by hhh:CLM76_14345 or haxi:HAALTHF_29000n.
- H2O + ATP + L-Methionine -> Phosphate + PPi + S-Adenosyl-L-methionine + H+ in the cytosol. Methionine Adenosyltransferase (EC 2.5.1.6), encoded by hhh:CLM76_05100.
- DNA cytosine + S-Adenosyl-L-methionine <-> DNA 5-methylcytosine + S-Adenosyl-homocysteine + H+ in the cytosol. DNA (cytosine-5-)-methyltransferase (EC 2.1.1.37), encoded by hhu:AR456_20325 or dsw:QR90_05065 or amij:EQM06_00700.
- H2O + S-Adenosyl-homocysteine <-> Adenine + S-Ribosylhomocysteine in the cytosol. S-Adenosyl-L-homocysteine homocysteinylribohydrolase (EC 3.2.2.9), encoded by hhh:CLM76_15510 or bagr:BA6348_10110.
- 5-Methylthioadenosine + H2O <-> 5-Methylthio-D-ribose + Adenine in the cytosol. 5'-methylthioadenosine nucleosidase (EC 3.2.2.16, 3.2.2.9), encoded by hhh:CLM76_15510 or bagr:BA6348_10110.
- ATP + 5-Methylthio-D-ribose -> ADP + H+ + methylthioribose-1-phosphate in the cytosol. ATP:S5-methyl-5-thio-D-ribose 1-phosphotransferase (EC 2.7.1.100), encoded by hhh:CLM76_08190.
- methylthioribose-1-phosphate <-> methylthioribulose-1-phosphate in the cytosol. 5-Methylthio-5-deoxy-D-ribose-1-phosphate ketol-isomerase (EC 5.3.1.23), encoded by hhh:CLM76_08210.
- methylthioribulose-1-phosphate -> 2,3-diketo5-methylthio-1-phosphopentane + H2O in the cytosol. S-Methyl-5-thio-D-ribulose-1-phosphate hydro-lyase (EC 4.2.1.109), encoded by hhh:CLM76_08205.
- 2,3-diketo5-methylthio-1-phosphopentane + H2O -> Phosphate + 1,2-dihydroxy-3-keto-5-methylthiopentene in the cytosol. 5-(Methylthio)-2,3-Dioxopentyl-Phosphate Phosphohydrolase (Isomerizing) (EC 3.1.3.77), encoded by hhh:CLM76_08200.
- 1,2-dihydroxy-3-keto-5-methylthiopentene + O2 -> 4-methylthio 2-oxobutyrate + Formate + 2 H+ in the cytosol. 1,2-Dihydroxy-5-(Methylthio)Pent-1-En-3-One:Oxygen Oxidoreductase (EC 1.13.11.54), encoded by hhh:CLM76_08195.
- S-Ribosylhomocysteine -> N-(3-Oxododecanoyl)homoserine lactone + Homocysteine in the cytosol. S-(5-deoxy-D-ribos-5-yl)-L-homocysteine homocysteine-lyase[(4S)-4,5-dihydroxypentan-2,3-dione-forming] (EC 4.4.1.21), encoded by hvn:EI420_03835 or hhh:CLM76_01740.
- Homocysteine + 5-Methyltetrahydropteroyltri-L-glutamate -> L-Methionine + Tetrahydropteroyltri-L-glutamate in the cytosol. 5-Methyltetrahydropteroyltriglutamate---Homocysteine S-Methyltransferase (EC 2.1.1.14), encoded by hmd:CTT34_15150 or hhh:CLM76_00930 or gog:C1280_11080.
- S-Adenosyl-L-methionine + H+ -> S-Adenosylmethioninamine + CO2 in the cytosol. Adenosylmethionine Decarboxylase (EC 4.1.1.50), encoded by hhh:CLM76_01520.
- Putrescine + S-Adenosylmethioninamine <-> Spermidine + H+ + 5-Methylthioadenosine in the cytosol. Putrescine Aminopropyltransferase (EC 2.5.1.16), encoded by hhh:CLM76_06535.
- Spermine + H+ + 5-Methylthioadenosine <-> Spermidine + S-Adenosylmethioninamine in the cytosol. S-Adenosylmethioninamine:Spermidine 3-Aminopropyltransferase (EC 2.5.1.16, 2.5.1.22), encoded by hhh:CLM76_06535.
- H2S + O-Acetyl-L-serine -> Acetate + L-Cysteine in the cytosol. Cysteine Synthase (EC 2.5.1.47, 2.5.1.65), encoded by emv:HQR01_13665 or pfla:Pflav_073950.
- Acetyl-CoA + L-Serine <-> O-Acetyl-L-serine + CoA in the cytosol. Serine Acetyltransferase (EC 2.3.1.30), encoded by hhh:CLM76_09140.
- Succinyl-CoA + L-Homoserine -> O-Succinyl-L-homoserine + CoA in the cytosol. Homoserine O-Succinyltransferase (EC 2.3.1.46), encoded by hhh:CLM76_09710 or pbas:SMSP2_01647 or hhh:CLM76_03530.
- Acetyl-CoA + L-Homoserine -> CoA + O-Acetyl-L-homoserine in the cytosol. Acetyl-CoA:L-homoserine O-acetyltransferase (EC 2.3.1.31), encoded by hhh:CLM76_09710 or pbas:SMSP2_01647 or hhh:CLM76_03530.
- L-Serine <-> Dehydroalanine + H2O in the cytosol. L-Serine hydro-lyase (deaminating) (EC 4.3.1.17), encoded by hhh:CLM76_01415.
- (2R)-2-azaniumyl-4-{[(2R)-2-azaniumyl-2-carboxylatoethyl]sulfanyl}butanoate + H2O -> NH3 + Pyruvate + Homocysteine in the cytosol. Beta-cystathionase (EC 4.4.1.8), encoded by hhh:CLM76_03410.

Subsystem: Cysteine and methionine metabolism